AGORA2 Acinetobacter baumannii 53264: genome-scale metabolic model of Acinetobacter baumannii 53264 (version 2.01)
AGORA2 reconstructs the metabolism of human-associated microbes: drafts from KBase/ModelSEED refined with the DEMETER pipeline (Heinken et al. 2023, PMID 36658342).

The model has 1556 reactions, 1356 metabolites and 805 genes. Metabolites by compartment: cytosol 1072, extracellular space 142, periplasm 142.

Subsystems (reactions, genes):
- Transport, periplasmatic: 305, 0
- Glycerophospholipid metabolism: 182, 24
- Exchange/demand reaction: 156, 104
- Fatty acid synthesis: 131, 28
- Nucleotide interconversion: 56, 32
- Valine, leucine, and isoleucine metabolism: 36, 46
- Cell wall biosynthesis: 34, 19
- Lipopolysaccharide biosynthesis: 30, 11
- Arginine and proline metabolism: 27, 32
- Glycolysis/gluconeogenesis: 25, 36
- Folate metabolism: 24, 22
- Methionine and cysteine metabolism: 22, 25
- Glycine, serine, alanine, and threonine metabolism: 22, 28
- Ubiquinone and other terpenoid-quinone biosynthesis: 20, 8
- Citric acid cycle: 19, 22
- NAD metabolism: 19, 19
- Reactions with no subsystem: 19, 7
- Pyruvate metabolism: 18, 27
- Peptide metabolism: 18, 6
- Phenylalanine metabolism: 18, 25
- Histidine metabolism: 17, 22
- Pentose phosphate pathway: 16, 14
- Biotin metabolism: 15, 7
- Terpenoid backbone biosynthesis: 14, 8
- Glyoxylate and dicarboxylate metabolism: 14, 17
- Purine catabolism: 13, 13
- Vitamin B12 metabolism: 13, 8
- Thiamine metabolism: 13, 14
- Vitamin B2 metabolism: 13, 13
- Butanoate metabolism: 12, 24
- Purine synthesis: 12, 11
- Benzoate degradation: 11, 18
- Tryptophan metabolism: 11, 21
- CoA synthesis: 11, 8
- Lysine metabolism: 10, 16
- Vitamin B6 metabolism: 10, 9
- Glutamate metabolism: 10, 13
- Alanine and aspartate metabolism: 10, 18
- Tyrosine metabolism: 9, 14
- Aminosugar metabolism: 9, 10
- Pyrimidine synthesis: 9, 17
- Heme synthesis: 9, 8
- Propanoate metabolism: 8, 10
- Fatty acid oxidation: 8, 11
- Sulfur metabolism: 8, 12
- Pyrimidine catabolism: 8, 5
- Glutathione metabolism: 7, 11
- Urea cycle: 7, 8
- Drug metabolism: 6, 1
- Beta-alanine metabolism: 5, 9
- Unassigned: 5, 4
- Pentose and glucuronate interconversions: 4, 6
- Naphthalene degradation: 4, 2
- Others: 4, 8
- Tetrahydrobiopterin metabolism: 3, 3
- Cholesterol metabolism: 3, 2
- Fructose and mannose metabolism: 3, 4
- Nucleotide salvage pathway: 3, 2
- Inositol phosphate metabolism: 3, 1
- Nitrogen metabolism: 3, 2
- ROS detoxification: 3, 9
- Polycyclic aromatic hydrocarbon degradation: 2, 1
- Nucleotide sugar metabolism: 2, 0
- Galactose metabolism: 2, 3
- tRNA Charging: 2, 2
- Starch and sucrose metabolism: 2, 2
- Carbon fixation pathways in prokaryotes: 1, 6
- Aminobenzoate degradation: 1, 1
- Phosphonate and phosphinate metabolism: 1, 1
- Ascorbate and aldarate metabolism: 1, 1
- Miscellaneous: 1, 2
- Biosynthesis of siderophore group nonribosomal peptides: 1, 1
- Transport, extracellular: 1, 1
- Aminophosphonate metabolism: 1, 1
- Oxidative phosphorylation: 1, 1